One subsystem of Lactobacillus crispatus DSM 20584 = JCM 1185 (Tjmoutinho/Lactobacillus), a genome-scale metabolic model of Lactobacillus crispatus DSM 20584 = JCM 1185 = ATCC 33820: 6 reactions and 12 genes.
The model file names no subsystems; reactions are grouped by the subsystem or pathway that their identifiers have in BiGG, VMH, KEGG or MetaCyc, so a group may be only a fragment of its pathway.

1. ATP:6-deoxy-L-galactose 1-phosphotransferase, EC 2.7.1.52
   ATP + L-Fucose <=> ADP + H+ + L-Fucose 1-phosphate  (cytosol)
   Genes: 1423736_._3_._peg_._950

2. ATP:D-fructose 1-phosphotransferase, EC 2.7.1.3
   ATP + D-Fructose <=> ADP + H+ + D-fructose-1-phosphate  (cytosol)
   Genes: 1423736_._3_._peg_._1948 or 1423736_._3_._peg_._1949 or 1423736_._3_._peg_._1950

3. ATP:D-fructose-1-phosphate 6-phosphotransferase, EC 2.7.1.56
   ATP + D-fructose-1-phosphate <=> ADP + H+ + D-fructose-1,6-bisphosphate  (cytosol)
   Genes: 1423736_._3_._peg_._950 or (1423736_._3_._peg_._2378 or 1423736_._3_._peg_._2379 or 1423736_._3_._peg_._2380 or 1423736_._3_._peg_._2381)

4. D-Fructose 1-phosphate D-glyceraldehyde-3-phosphate-lyase, EC 4.1.2.13
   D-fructose-1-phosphate <=> Glycerone-phosphate + D-Glyceraldehyde  (cytosol)
   Genes: 1423736_._3_._peg_._3251

5. L-Rhamnulose-1-phosphate lactaldehyde-lyase, EC 4.1.2.19
   L-Rhamnulose 1-phosphate <=> Glycerone-phosphate + L-Lactaldehyde  (cytosol)
   Genes: 1423736_._3_._peg_._1181

6. ATP:D-glyceraldehyde 3-phosphotransferase, EC 2.7.1.28
   ATP + D-Glyceraldehyde <=> ADP + H+ + Glyceraldehyde3-phosphate  (cytosol)
   Genes: 1423736_._3_._peg_._522 or 1423736_._3_._peg_._523

Subsystem: Fructose and mannose metabolism